One subsystem of Bacteroides fragilis 638R (cgj-tang/MAMBO_MCMC_run), a genome-scale metabolic model of Bacteroides fragilis 638R: 3 reactions and 1 gene.
The model file names no subsystems; reactions are grouped by the subsystem or pathway that their identifiers have in BiGG, VMH, KEGG or MetaCyc, so a group may be only a fragment of its pathway.

1. 4-amino-5-hydroxymethyl-2-methylpyrimidine synthetase
   5-amino-1-(5-phospho-D-ribosyl)imidazole + H2O -> 4-Amino-5-hydroxymethyl-2-methylpyrimidine + glycolaldehyde + 0.5 O2 + phosphate  (cytosol)

2. Thiamin pyrophosphokinase (EC 2.7.6.2), EC 4.2.3.1
   ATP + Thiamin -> AMP + H+ + Thiamine diphosphate  (cytosol)
   Genes: 862962.26.peg.628 [g636]

3. thiaminase, EC 3.5.99.2
   H2O + Thiamin -> 4-Amino-5-hydroxymethyl-2-methylpyrimidine + 4-Methyl-5-(2-hydroxyethyl)-thiazole + H+  (cytosol)

Subsystem: Thiamine metabolism